One subsystem of edd-s34l368t13-arcA-1L (JBEI/edd), a genome-scale metabolic model of Escherichia coli str. K-12 substr. MG1655: 246 reactions and 24 genes (part 2 of 2).

- 2-Acyl-sn-glycero-3-phosphoglycerol (n-C18:1) + ATP + octadecenoate (n-C18:1) → AMP + Phosphatidylglycerol (dioctadec-11-enoyl, n-C18:1) + Diphosphate in the cytoplasm. 2-acyl-glycerophospho-glycerol acyltransferase (n-C18:1) (EC 2.3.1.40), encoded by aas.
- Acetol + H+ + NADH → (R)-Propane-1,2-diol + NAD+ in the cytoplasm. aldose reductase (acetol), encoded by gldA.
- sn-Glycero-3-phosphocholine + H2O → Choline + Glycerol 3-phosphate + H+ in the cytoplasm. Glycerophosphodiester phosphodiesterase (Glycerophosphocholine) (EC 3.1.4.46), encoded by ugpQ.
- sn-Glycero-3-phosphocholine + H2O → Choline + Glycerol 3-phosphate + H+ in the periplasm. Glycerophosphodiester phosphodiesterase (Glycerophosphocholine) (EC 3.1.4.46), encoded by glpQ.
- Glycerophosphoserine + H2O → Glycerol 3-phosphate + H+ + L-Serine in the cytoplasm. Glycerophosphodiester phosphodiesterase (Glycerophosphoserine) (EC 3.1.4.46), encoded by ugpQ.
- Glycerophosphoserine + H2O → Glycerol 3-phosphate + H+ + L-Serine in the periplasm. Glycerophosphodiester phosphodiesterase (Glycerophosphoserine) (EC 3.1.4.46), encoded by glpQ.
- sn-Glycero-3-phospho-1-inositol + H2O → Glycerol 3-phosphate + H+ + myo-Inositol in the cytoplasm. Glycerophosphodiester phosphodiesterase (Glycerophosphoinositol) (EC 3.1.4.46), encoded by ugpQ.
- sn-Glycero-3-phospho-1-inositol + H2O → Glycerol 3-phosphate + H+ + myo-Inositol in the periplasm. Glycerophosphodiester phosphodiesterase (Glycerophosphoinositol) (EC 3.1.4.46), encoded by glpQ.
- 2-dodecanoyl-sn-glycerol 3-phosphate + H2O → Dodecanoate (n-C12:0) + Glycerol 3-phosphate + 2 H+ in the cytoplasm. Lysophospholipase L2 (2-acylglycerophosphotidate, n-C12:0) (EC 3.1.1.5), encoded by pldB.
- 2-tetradecanoyl-sn-glycerol 3-phosphate + H2O → Glycerol 3-phosphate + 2 H+ + tetradecanoate (n-C14:0) in the cytoplasm. Lysophospholipase L2 (2-acylglycerophosphotidate, n-C14:0) (EC 3.1.1.5), encoded by pldB.
- 2-tetradec-7-enoyl-sn-glycerol 3-phosphate + H2O → Glycerol 3-phosphate + 2 H+ + tetradecenoate (n-C14:1) in the cytoplasm. Lysophospholipase L2 (2-acylglycerophosphotidate, n-C14:1) (EC 3.1.1.5), encoded by pldB.
- 2-hexadecanoyl-sn-glycerol 3-phosphate + H2O → Glycerol 3-phosphate + 2 H+ + Hexadecanoate (n-C16:0) in the cytoplasm. Lysophospholipase L2 (2-acylglycerophosphotidate, n-C16:0) (EC 3.1.1.5), encoded by pldB.
- 2-hexadec-9-enoyl-sn-glycerol 3-phosphate + H2O → Glycerol 3-phosphate + 2 H+ + Hexadecenoate (n-C16:1) in the cytoplasm. Lysophospholipase L2 (2-acylglycerophosphotidate, n-C16:1) (EC 3.1.1.5), encoded by pldB.
- 2-octadecanoyl-sn-glycerol 3-phosphate + H2O → Glycerol 3-phosphate + 2 H+ + octadecanoate (n-C18:0) in the cytoplasm. Lysophospholipase L2 (2-acylglycerophosphotidate, n-C18:0) (EC 3.1.1.5), encoded by pldB.
- 2-octadec-11-enoyl-sn-glycerol 3-phosphate + H2O → Glycerol 3-phosphate + 2 H+ + octadecenoate (n-C18:1) in the cytoplasm. Lysophospholipase L2 (2-acylglycerophosphotidate, n-C18:1) (EC 3.1.1.5), encoded by pldB.
- 2-Acyl-sn-glycero-3-phosphoethanolamine (n-C12:0) + H2O → Dodecanoate (n-C12:0) + sn-Glycero-3-phosphoethanolamine + H+ in the cytoplasm. Lysophospholipase L2 (2-acylglycerophosphoethanolamine, n-C12:0) (EC 3.1.1.5), encoded by pldB.
- 2-Acyl-sn-glycero-3-phosphoethanolamine (n-C14:0) + H2O → sn-Glycero-3-phosphoethanolamine + H+ + tetradecanoate (n-C14:0) in the cytoplasm. Lysophospholipase L2 (2-acylglycerophosphoethanolamine, n-C14:0) (EC 3.1.1.5), encoded by pldB.
- 2-Acyl-sn-glycero-3-phosphoethanolamine (n-C14:1) + H2O → sn-Glycero-3-phosphoethanolamine + H+ + tetradecenoate (n-C14:1) in the cytoplasm. Lysophospholipase L2 (2-acylglycerophosphoethanolamine, n-C14:1) (EC 3.1.1.5), encoded by pldB.
- 2-Acyl-sn-glycero-3-phosphoethanolamine (n-C16:0) + H2O → sn-Glycero-3-phosphoethanolamine + H+ + Hexadecanoate (n-C16:0) in the cytoplasm. Lysophospholipase L2 (2-acylglycerophosphoethanolamine, n-C16:0) (EC 3.1.1.5), encoded by pldB.
- 2-Acyl-sn-glycero-3-phosphoethanolamine (n-C16:1) + H2O → sn-Glycero-3-phosphoethanolamine + H+ + Hexadecenoate (n-C16:1) in the cytoplasm. Lysophospholipase L2 (2-acylglycerophosphoethanolamine, n-C16:1) (EC 3.1.1.5), encoded by pldB.
- 2-Acyl-sn-glycero-3-phosphoethanolamine (n-C18:0) + H2O → sn-Glycero-3-phosphoethanolamine + H+ + octadecanoate (n-C18:0) in the cytoplasm. Lysophospholipase L2 (2-acylglycerophosphoethanolamine, n-C18:0) (EC 3.1.1.5), encoded by pldB.
- 2-Acyl-sn-glycero-3-phosphoethanolamine (n-C18:1) + H2O → sn-Glycero-3-phosphoethanolamine + H+ + octadecenoate (n-C18:1) in the cytoplasm. Lysophospholipase L2 (2-acylglycerophosphoethanolamine, n-C18:1) (EC 3.1.1.5), encoded by pldB.
- 2-Acyl-sn-glycero-3-phosphoglycerol (n-C12:0) + H2O → Dodecanoate (n-C12:0) + Glycerophosphoglycerol + H+ in the cytoplasm. Lysophospholipase L2 (2-acylglycerophosphoglycerol, n-C12:0) (EC 3.1.1.5), encoded by pldB.
- 2-Acyl-sn-glycero-3-phosphoglycerol (n-C14:0) + H2O → Glycerophosphoglycerol + H+ + tetradecanoate (n-C14:0) in the cytoplasm. Lysophospholipase L2 (2-acylglycerophosphoglycerol, n-C14:0) (EC 3.1.1.5), encoded by pldB.
- 2-Acyl-sn-glycero-3-phosphoglycerol (n-C14:1) + H2O → Glycerophosphoglycerol + H+ + tetradecenoate (n-C14:1) in the cytoplasm. Lysophospholipase L2 (2-acylglycerophosphoglycerol, n-C14:1) (EC 3.1.1.5), encoded by pldB.
- 2-Acyl-sn-glycero-3-phosphoglycerol (n-C16:0) + H2O → Glycerophosphoglycerol + H+ + Hexadecanoate (n-C16:0) in the cytoplasm. Lysophospholipase L2 (2-acylglycerophosphoglycerol, n-C16:0) (EC 3.1.1.5), encoded by pldB.
- 2-Acyl-sn-glycero-3-phosphoglycerol (n-C16:1) + H2O → Glycerophosphoglycerol + H+ + Hexadecenoate (n-C16:1) in the cytoplasm. Lysophospholipase L2 (2-acylglycerophosphoglycerol, n-C16:1) (EC 3.1.1.5), encoded by pldB.
- 2-Acyl-sn-glycero-3-phosphoglycerol (n-C18:0) + H2O → Glycerophosphoglycerol + H+ + octadecanoate (n-C18:0) in the cytoplasm. Lysophospholipase L2 (2-acylglycerophosphoglycerol, n-C18:0) (EC 3.1.1.5), encoded by pldB.
- 2-Acyl-sn-glycero-3-phosphoglycerol (n-C18:1) + H2O → Glycerophosphoglycerol + H+ + octadecenoate (n-C18:1) in the cytoplasm. Lysophospholipase L2 (2-acylglycerophosphoglycerol, n-C18:1) (EC 3.1.1.5), encoded by pldB.
- H2O + Phosphatidylglycerophosphate (didodecanoyl, n-C12:0) → Phosphatidylglycerol (didodecanoyl, n-C12:0) + Phosphate in the periplasm. phosphatidylglycerol phosphate phosphatase (periplasm, n-C14:0) (EC 3.1.3.27), encoded by pgpA or pgpB.
- 2 Phosphatidylglycerol (didodecanoyl, n-C12:0) ⇌ cardiolipin (tetradodecanoyl, n-C12:0) + Glycerol in the periplasm. cardiolipin synthase (periplasmic, n-C12:0), encoded by clsB or clsA.
- cardiolipin (tetradodecanoyl, n-C12:0) + H2O → H+ + 1,2-didodecanoyl-sn-glycerol 3-phosphate + Phosphatidylglycerol (didodecanoyl, n-C12:0) in the periplasm. cardiolipin hydrolase (periplasm, n-C12:0), no gene assigned.
- H2O + 1,2-didodecanoyl-sn-glycerol 3-phosphate → 1,2-Diacyl-sn-glycerol (didodecanoyl, n-C12:0) + Phosphate in the periplasm. Phosphatidate phosphatase (periplasmic, n-C12:0) (EC 3.1.3.4), encoded by pgpB.
- H2O + 1,2-didodecanoyl-sn-glycerol 3-phosphate → 2-dodecanoyl-sn-glycerol 3-phosphate + Dodecanoate (n-C12:0) in the periplasm. Phospholipase A1 (phosphatidate, n-C12:0) (periplasm) (EC 3.1.1.32), encoded by pldA.
- H2O + 1,2-didodecanoyl-sn-glycerol 3-phosphate → 1-dodecanoyl-sn-glycerol 3-phosphate + Dodecanoate (n-C12:0) + H+ in the periplasm. Phospholipase A2 (phosphatidate, n-C12:0) (periplasm) (EC 3.1.1.4), encoded by pldA.
- 1-dodecanoyl-sn-glycerol 3-phosphate + H2O → Dodecanoate (n-C12:0) + Glycerol 3-phosphate + H+ in the periplasm. Lysophospholipase L1 (2-acylglycerophosphotidate, n-C12:0) (periplasm) (EC 3.1.1.5), encoded by tesA.
- H2O + Phosphatidylglycerol (didodecanoyl, n-C12:0) → 2-Acyl-sn-glycero-3-phosphoglycerol (n-C12:0) + Dodecanoate (n-C12:0) + H+ in the periplasm. Phospholipase A1 (phosphatidylglycerol, n-C12:0) (periplasm) (EC 3.1.1.32), encoded by pldA.
- H2O + Phosphatidylglycerol (didodecanoyl, n-C12:0) → 1-Acyl-sn-glycero-3-phosphoglycerol (n-C12:0) + Dodecanoate (n-C12:0) + H+ in the periplasm. Phospholipase A2 (phosphatidylglycerol, n-C12:0) (periplasm) (EC 3.1.1.4), encoded by pldA.
- 1-Acyl-sn-glycero-3-phosphoglycerol (n-C12:0) + H2O → Dodecanoate (n-C12:0) + Glycerophosphoglycerol + H+ in the periplasm. Lysophospholipase L1 (2-acylglycerophosphoglycerol, n-C12:0) (periplasm) (EC 3.1.1.5), encoded by tesA.
- Glycerophosphoglycerol + H2O → Glycerol + Glycerol 3-phosphate + H+ in the periplasm. Glycerophosphodiester phosphodiesterase (Glycerophosphoglycerol) (EC 3.1.4.46), encoded by glpQ.
- 2 Phosphatidylglycerol (ditetradecanoyl, n-C14:0) ⇌ cardiolipin (tetratetradecanoyl, n-C14:0) + Glycerol in the periplasm. cardiolipin synthase (periplasmic, n-C14:0), encoded by clsA or clsB.
- cardiolipin (tetratetradecanoyl, n-C14:0) + H2O → H+ + 1,2-ditetradecanoyl-sn-glycerol 3-phosphate + Phosphatidylglycerol (ditetradecanoyl, n-C14:0) in the periplasm. cardiolipin hydrolase (periplasm, n-C14:0), no gene assigned.
- H2O + 1,2-ditetradecanoyl-sn-glycerol 3-phosphate → 1,2-Diacyl-sn-glycerol (ditetradecanoyl, n-C14:0) + Phosphate in the periplasm. Phosphatidate phosphatase (periplasmic, n-C14:0) (EC 3.1.3.4), encoded by pgpB.
- H2O + 1,2-ditetradecanoyl-sn-glycerol 3-phosphate → 2-tetradecanoyl-sn-glycerol 3-phosphate + tetradecanoate (n-C14:0) in the periplasm. Phospholipase A1 (phosphatidate, n-C14:0) (periplasm) (EC 3.1.1.32), encoded by pldA.
- H2O + 1,2-ditetradecanoyl-sn-glycerol 3-phosphate → 1-tetradecanoyl-sn-glycerol 3-phosphate + H+ + tetradecanoate (n-C14:0) in the periplasm. Phospholipase A2 (phosphatidate, n-C14:0) (periplasm) (EC 3.1.1.4), encoded by pldA.
- 1-tetradecanoyl-sn-glycerol 3-phosphate + H2O → Glycerol 3-phosphate + H+ + tetradecanoate (n-C14:0) in the periplasm. Lysophospholipase L1 (2-acylglycerophosphotidate, n-C14:0) (periplasm) (EC 3.1.1.5), encoded by tesA.
- H2O + Phosphatidylglycerol (ditetradecanoyl, n-C14:0) → 2-Acyl-sn-glycero-3-phosphoglycerol (n-C14:0) + H+ + tetradecanoate (n-C14:0) in the periplasm. Phospholipase A1 (phosphatidylglycerol, n-C14:0) (periplasm) (EC 3.1.1.32), encoded by pldA.
- H2O + Phosphatidylglycerol (ditetradecanoyl, n-C14:0) → 1-Acyl-sn-glycero-3-phosphoglycerol (n-C14:0) + H+ + tetradecanoate (n-C14:0) in the periplasm. Phospholipase A2 (phosphatidylglycerol, n-C14:0) (periplasm) (EC 3.1.1.4), encoded by pldA.
- 1-Acyl-sn-glycero-3-phosphoglycerol (n-C14:0) + H2O → Glycerophosphoglycerol + H+ + tetradecanoate (n-C14:0) in the periplasm. Lysophospholipase L1 (2-acylglycerophosphoglycerol, n-C14:0) (periplasm) (EC 3.1.1.5), encoded by tesA.
- 2 Phosphatidylglycerol (ditetradec-7-enoyl, n-C14:1) ⇌ cardiolipin (tetratetradec-7-enoyl, n-C14:1) + Glycerol in the periplasm. cardiolipin synthase (periplasmic, n-C14:1), encoded by clsB or clsA.
- cardiolipin (tetratetradec-7-enoyl, n-C14:1) + H2O → H+ + 1,2-ditetradec-7-enoyl-sn-glycerol 3-phosphate + Phosphatidylglycerol (ditetradec-7-enoyl, n-C14:1) in the periplasm. cardiolipin hydrolase (periplasm, n-C14:1), no gene assigned.
- H2O + 1,2-ditetradec-7-enoyl-sn-glycerol 3-phosphate → 1,2-Diacyl-sn-glycerol (ditetradec-7-enoyl, n-C14:1) + Phosphate in the periplasm. Phosphatidate phosphatase (periplasmic, n-C14:1) (EC 3.1.3.4), encoded by pgpB.
- H2O + 1,2-ditetradec-7-enoyl-sn-glycerol 3-phosphate → 2-tetradec-7-enoyl-sn-glycerol 3-phosphate + tetradecenoate (n-C14:1) in the periplasm. Phospholipase A1 (phosphatidate, n-C14:1) (periplasm) (EC 3.1.1.32), encoded by pldA.
- H2O + 1,2-ditetradec-7-enoyl-sn-glycerol 3-phosphate → 1-tetradec-7-enoyl-sn-glycerol 3-phosphate + H+ + tetradecenoate (n-C14:1) in the periplasm. Phospholipase A2 (phosphatidate, n-C14:1) (periplasm) (EC 3.1.1.4), encoded by pldA.
- 1-tetradec-7-enoyl-sn-glycerol 3-phosphate + H2O → Glycerol 3-phosphate + H+ + tetradecenoate (n-C14:1) in the periplasm. Lysophospholipase L1 (2-acylglycerophosphotidate, n-C14:1) (periplasm) (EC 3.1.1.5), encoded by tesA.
- H2O + Phosphatidylglycerol (ditetradec-7-enoyl, n-C14:1) → 2-Acyl-sn-glycero-3-phosphoglycerol (n-C14:1) + H+ + tetradecenoate (n-C14:1) in the periplasm. Phospholipase A1 (phosphatidylglycerol, n-C14:1) (periplasm) (EC 3.1.1.32), encoded by pldA.
- H2O + Phosphatidylglycerol (ditetradec-7-enoyl, n-C14:1) → 1-Acyl-sn-glycero-3-phosphoglycerol (n-C14:1) + H+ + tetradecenoate (n-C14:1) in the periplasm. Phospholipase A2 (phosphatidylglycerol, n-C14:1) (periplasm) (EC 3.1.1.4), encoded by pldA.
- 1-Acyl-sn-glycero-3-phosphoglycerol (n-C14:1) + H2O → Glycerophosphoglycerol + H+ + tetradecenoate (n-C14:1) in the periplasm. Lysophospholipase L1 (2-acylglycerophosphoglycerol, n-C14:1) (periplasm) (EC 3.1.1.5), encoded by tesA.
- 2 Phosphatidylglycerol (dihexadecanoyl, n-C16:0) ⇌ cardiolipin (tetrahexadecanoyl, n-C16:0) + Glycerol in the periplasm. cardiolipin synthase (periplasmic, n-C16:0), encoded by clsB or clsA.
- cardiolipin (tetrahexadecanoyl, n-C16:0) + H2O → H+ + 1,2-dihexadecanoyl-sn-glycerol 3-phosphate + Phosphatidylglycerol (dihexadecanoyl, n-C16:0) in the periplasm. cardiolipin hydrolase (periplasm, n-C16:0), no gene assigned.
- H2O + 1,2-dihexadecanoyl-sn-glycerol 3-phosphate → 1,2-Diacyl-sn-glycerol (dihexadecanoyl, n-C16:0) + Phosphate in the periplasm. Phosphatidate phosphatase (periplasmic, n-C16:0) (EC 3.1.3.4), encoded by pgpB.
- H2O + 1,2-dihexadecanoyl-sn-glycerol 3-phosphate → 2-hexadecanoyl-sn-glycerol 3-phosphate + Hexadecanoate (n-C16:0) in the periplasm. Phospholipase A1 (phosphatidate, n-C16:0) (periplasm) (EC 3.1.1.32), encoded by pldA.
- H2O + 1,2-dihexadecanoyl-sn-glycerol 3-phosphate → 1-hexadecanoyl-sn-glycerol 3-phosphate + H+ + Hexadecanoate (n-C16:0) in the periplasm. Phospholipase A2 (phosphatidate, n-C16:0) (periplasm) (EC 3.1.1.4), encoded by pldA.
- 1-hexadecanoyl-sn-glycerol 3-phosphate + H2O → Glycerol 3-phosphate + H+ + Hexadecanoate (n-C16:0) in the periplasm. Lysophospholipase L1 (2-acylglycerophosphotidate, n-C16:0) (periplasm) (EC 3.1.1.5), encoded by tesA.
- H2O + Phosphatidylglycerol (dihexadecanoyl, n-C16:0) → 2-Acyl-sn-glycero-3-phosphoglycerol (n-C16:0) + H+ + Hexadecanoate (n-C16:0) in the periplasm. Phospholipase A1 (phosphatidylglycerol, n-C16:0) (periplasm) (EC 3.1.1.32), encoded by pldA.
- H2O + Phosphatidylglycerol (dihexadecanoyl, n-C16:0) → 1-Acyl-sn-glycero-3-phosphoglycerol (n-C16:0) + H+ + Hexadecanoate (n-C16:0) in the periplasm. Phospholipase A2 (phosphatidylglycerol, n-C16:0) (periplasm) (EC 3.1.1.4), encoded by pldA.
- 1-Acyl-sn-glycero-3-phosphoglycerol (n-C16:0) + H2O → Glycerophosphoglycerol + H+ + Hexadecanoate (n-C16:0) in the periplasm. Lysophospholipase L1 (2-acylglycerophosphoglycerol, n-C16:0) (periplasm) (EC 3.1.1.5), encoded by tesA.
- 2 Phosphatidylglycerol (dihexadec-9-enoyl, n-C16:1) ⇌ cardiolipin (tetrahexadec-9-enoyl, n-C16:1) + Glycerol in the periplasm. cardiolipin synthase (periplasmic, n-C16:1), encoded by clsA or clsB.
- cardiolipin (tetrahexadec-9-enoyl, n-C16:1) + H2O → H+ + 1,2-dihexadec-9-enoyl-sn-glycerol 3-phosphate + Phosphatidylglycerol (dihexadec-9-enoyl, n-C16:1) in the periplasm. cardiolipin hydrolase (periplasm, n-C16:1), no gene assigned.
- H2O + 1,2-dihexadec-9-enoyl-sn-glycerol 3-phosphate → 1,2-Diacyl-sn-glycerol (dihexadec-9-enoyl, n-C16:1) + Phosphate in the periplasm. Phosphatidate phosphatase (periplasmic, n-C16:1) (EC 3.1.3.4), encoded by pgpB.
- H2O + 1,2-dihexadec-9-enoyl-sn-glycerol 3-phosphate → 2-hexadec-9-enoyl-sn-glycerol 3-phosphate + Hexadecenoate (n-C16:1) in the periplasm. Phospholipase A1 (phosphatidate, n-C16:1) (periplasm) (EC 3.1.1.32), encoded by pldA.
- H2O + 1,2-dihexadec-9-enoyl-sn-glycerol 3-phosphate → 1-hexadec-9-enoyl-sn-glycerol 3-phosphate + H+ + Hexadecenoate (n-C16:1) in the periplasm. Phospholipase A2 (phosphatidate, n-C16:1) (periplasm) (EC 3.1.1.4), encoded by pldA.
- 1-hexadec-9-enoyl-sn-glycerol 3-phosphate + H2O → Glycerol 3-phosphate + H+ + Hexadecenoate (n-C16:1) in the periplasm. Lysophospholipase L1 (2-acylglycerophosphotidate, n-C16:1) (periplasm) (EC 3.1.1.5), encoded by tesA.
- H2O + Phosphatidylglycerol (dihexadec-9-enoyl, n-C16:1) → 2-Acyl-sn-glycero-3-phosphoglycerol (n-C16:1) + H+ + Hexadecenoate (n-C16:1) in the periplasm. Phospholipase A1 (phosphatidylglycerol, n-C16:1) (periplasm) (EC 3.1.1.32), encoded by pldA.
- H2O + Phosphatidylglycerol (dihexadec-9-enoyl, n-C16:1) → 1-Acyl-sn-glycero-3-phosphoglycerol (n-C16:1) + H+ + Hexadecenoate (n-C16:1) in the periplasm. Phospholipase A2 (phosphatidylglycerol, n-C16:1) (periplasm) (EC 3.1.1.4), encoded by pldA.
- 1-Acyl-sn-glycero-3-phosphoglycerol (n-C16:1) + H2O → Glycerophosphoglycerol + H+ + Hexadecenoate (n-C16:1) in the periplasm. Lysophospholipase L1 (2-acylglycerophosphoglycerol, n-C16:1) (periplasm) (EC 3.1.1.5), encoded by tesA.
- 2 Phosphatidylglycerol (dioctadecanoyl, n-C18:0) ⇌ cardiolipin (tetraoctadecanoyl, n-C18:0) + Glycerol in the periplasm. cardiolipin synthase (periplasmic, n-C18:0), encoded by clsB or clsA.
- cardiolipin (tetraoctadecanoyl, n-C18:0) + H2O → H+ + 1,2-dioctadecanoyl-sn-glycerol 3-phosphate + Phosphatidylglycerol (dioctadecanoyl, n-C18:0) in the periplasm. cardiolipin hydrolase (periplasm, n-C18:0), no gene assigned.
- H2O + 1,2-dioctadecanoyl-sn-glycerol 3-phosphate → 1,2-Diacyl-sn-glycerol (dioctadecanoyl, n-C18:0) + Phosphate in the periplasm. Phosphatidate phosphatase (periplasmic, n-C18:0) (EC 3.1.3.4), encoded by pgpB.
- H2O + 1,2-dioctadecanoyl-sn-glycerol 3-phosphate → 2-octadecanoyl-sn-glycerol 3-phosphate + octadecanoate (n-C18:0) in the periplasm. Phospholipase A1 (phosphatidate, n-C18:0) (periplasm) (EC 3.1.1.32), encoded by pldA.
- H2O + 1,2-dioctadecanoyl-sn-glycerol 3-phosphate → 1-octadecanoyl-sn-glycerol 3-phosphate + H+ + octadecanoate (n-C18:0) in the periplasm. Phospholipase A2 (phosphatidate, n-C18:0) (periplasm) (EC 3.1.1.4), encoded by pldA.
- 1-octadecanoyl-sn-glycerol 3-phosphate + H2O → Glycerol 3-phosphate + H+ + octadecanoate (n-C18:0) in the periplasm. Lysophospholipase L1 (2-acylglycerophosphotidate, n-C18:0) (periplasm) (EC 3.1.1.5), encoded by tesA.
- H2O + Phosphatidylglycerol (dioctadecanoyl, n-C18:0) → 2-Acyl-sn-glycero-3-phosphoglycerol (n-C18:0) + H+ + octadecanoate (n-C18:0) in the periplasm. Phospholipase A1 (phosphatidylglycerol, n-C18:0) (periplasm) (EC 3.1.1.32), encoded by pldA.
- H2O + Phosphatidylglycerol (dioctadecanoyl, n-C18:0) → 1-Acyl-sn-glycero-3-phosphoglycerol (n-C18:0) + H+ + octadecanoate (n-C18:0) in the periplasm. Phospholipase A2 (phosphatidylglycerol, n-C18:0) (periplasm) (EC 3.1.1.4), encoded by pldA.
- 1-Acyl-sn-glycero-3-phosphoglycerol (n-C18:0) + H2O → Glycerophosphoglycerol + H+ + octadecanoate (n-C18:0) in the periplasm. Lysophospholipase L1 (2-acylglycerophosphoglycerol, n-C18:0) (periplasm) (EC 3.1.1.5), encoded by tesA.
- 2 Phosphatidylglycerol (dioctadec-11-enoyl, n-C18:1) ⇌ cardiolipin (tetraoctadec-11-enoyl, n-C18:1) + Glycerol in the periplasm. cardiolipin synthase (periplasmic, n-C18:1), encoded by clsB or clsA.
- cardiolipin (tetraoctadec-11-enoyl, n-C18:1) + H2O → H+ + 1,2-dioctadec-11-enoyl-sn-glycerol 3-phosphate + Phosphatidylglycerol (dioctadec-11-enoyl, n-C18:1) in the periplasm. cardiolipin hydrolase (periplasm, n-C18:1), no gene assigned.
- H2O + 1,2-dioctadec-11-enoyl-sn-glycerol 3-phosphate → 1,2-Diacyl-sn-glycerol (dioctadec-11-enoyl, n-C18:1) + Phosphate in the periplasm. Phosphatidate phosphatase (periplasmic, n-C18:1) (EC 3.1.3.4), encoded by pgpB.
- H2O + 1,2-dioctadec-11-enoyl-sn-glycerol 3-phosphate → 2-octadec-11-enoyl-sn-glycerol 3-phosphate + octadecenoate (n-C18:1) in the periplasm. Phospholipase A1 (phosphatidate, n-C18:1) (periplasm) (EC 3.1.1.32), encoded by pldA.
- H2O + 1,2-dioctadec-11-enoyl-sn-glycerol 3-phosphate → 1-octadec-11-enoyl-sn-glycerol 3-phosphate + H+ + octadecenoate (n-C18:1) in the periplasm. Phospholipase A2 (phosphatidate, n-C18:1) (periplasm) (EC 3.1.1.4), encoded by pldA.
- 1-octadec-11-enoyl-sn-glycerol 3-phosphate + H2O → Glycerol 3-phosphate + H+ + octadecenoate (n-C18:1) in the periplasm. Lysophospholipase L1 (2-acylglycerophosphotidate, n-C18:1) (periplasm) (EC 3.1.1.5), encoded by tesA.
- H2O + Phosphatidylglycerol (dioctadec-11-enoyl, n-C18:1) → 2-Acyl-sn-glycero-3-phosphoglycerol (n-C18:1) + H+ + octadecenoate (n-C18:1) in the periplasm. Phospholipase A1 (phosphatidylglycerol, n-C18:1) (periplasm) (EC 3.1.1.32), encoded by pldA.
- H2O + Phosphatidylglycerol (dioctadec-11-enoyl, n-C18:1) → 1-Acyl-sn-glycero-3-phosphoglycerol (n-C18:1) + H+ + octadecenoate (n-C18:1) in the periplasm. Phospholipase A2 (phosphatidylglycerol, n-C18:1) (periplasm) (EC 3.1.1.4), encoded by pldA.
- 1-Acyl-sn-glycero-3-phosphoglycerol (n-C18:1) + H2O → Glycerophosphoglycerol + H+ + octadecenoate (n-C18:1) in the periplasm. Lysophospholipase L1 (2-acylglycerophosphoglycerol, n-C18:1) (periplasm) (EC 3.1.1.5), encoded by tesA.
- H2O + Phosphatidylglycerophosphate (ditetradecanoyl, n-C14:0) → Phosphatidylglycerol (ditetradecanoyl, n-C14:0) + Phosphate in the periplasm. phosphatidylglycerol phosphate phosphatase (periplasm, n-C14:0) (EC 3.1.3.27), encoded by pgpA or pgpB.
- H2O + Phosphatidylglycerophosphate (ditetradec-7-enoyl, n-C14:1) → Phosphatidylglycerol (ditetradec-7-enoyl, n-C14:1) + Phosphate in the periplasm. phosphatidylglycerol phosphate phosphatase (periplasm, n-C14:1) (EC 3.1.3.27), encoded by pgpA or pgpB.
- H2O + Phosphatidylglycerophosphate (dihexadecanoyl, n-C16:0) → Phosphatidylglycerol (dihexadecanoyl, n-C16:0) + Phosphate in the periplasm. phosphatidylglycerol phosphate phosphatase (periplasm, n-C16:0) (EC 3.1.3.27), encoded by pgpA or pgpB.
- H2O + Phosphatidylglycerophosphate (dihexadec-9-enoyl, n-C16:1) → Phosphatidylglycerol (dihexadec-9-enoyl, n-C16:1) + Phosphate in the periplasm. phosphatidylglycerol phosphate phosphatase (periplasm, n-C16:1) (EC 3.1.3.27), encoded by pgpA or pgpB.
- H2O + Phosphatidylglycerophosphate (dioctadecanoyl, n-C18:0) → Phosphatidylglycerol (dioctadecanoyl, n-C18:0) + Phosphate in the periplasm. phosphatidylglycerol phosphate phosphatase (periplasm, n-C18:0) (EC 3.1.3.27), encoded by pgpA or pgpB.
- H2O + Phosphatidylglycerophosphate (dioctadec-11-enoyl, n-C18:1) → Phosphatidylglycerol (dioctadec-11-enoyl, n-C18:1) + Phosphate in the periplasm. phosphatidylglycerol phosphate phosphatase (periplasm, n-C18:1) (EC 3.1.3.27), encoded by pgpA or pgpB.
- H2O + phosphatidylethanolamine (didodecanoyl, n-C12:0) → 2-Acyl-sn-glycero-3-phosphoethanolamine (n-C12:0) + Dodecanoate (n-C12:0) + H+ in the periplasm. Phospholipase A1 (phosphatidylethanolamine, n-C12:0) (periplasm) (EC 3.1.1.32), encoded by pldA.
- H2O + phosphatidylethanolamine (ditetradecanoyl, n-C14:0) → 2-Acyl-sn-glycero-3-phosphoethanolamine (n-C14:0) + H+ + tetradecanoate (n-C14:0) in the periplasm. Phospholipase A1 (phosphatidylethanolamine, n-C14:0) (periplasm) (EC 3.1.1.32), encoded by pldA.
- H2O + phosphatidylethanolamine (ditetradec-7-enoyl, n-C14:1) → 2-Acyl-sn-glycero-3-phosphoethanolamine (n-C14:1) + H+ + tetradecenoate (n-C14:1) in the periplasm. Phospholipase A1 (phosphatidylethanolamine, n-C14:1) (periplasm) (EC 3.1.1.32), encoded by pldA.
- H2O + phosphatidylethanolamine (dihexadecanoyl, n-C16:0) → 2-Acyl-sn-glycero-3-phosphoethanolamine (n-C16:0) + H+ + Hexadecanoate (n-C16:0) in the periplasm. Phospholipase A1 (phosphatidylethanolamine, n-C16:0) (periplasm) (EC 3.1.1.32), encoded by pldA.
- H2O + phosphatidylethanolamine (dihexadec-9enoyl, n-C16:1) → 2-Acyl-sn-glycero-3-phosphoethanolamine (n-C16:1) + H+ + Hexadecenoate (n-C16:1) in the periplasm. Phospholipase A1 (phosphatidylethanolamine, n-C16:1) (periplasm) (EC 3.1.1.32), encoded by pldA.
- H2O + phosphatidylethanolamine (dioctadecanoyl, n-C18:0) → 2-Acyl-sn-glycero-3-phosphoethanolamine (n-C18:0) + H+ + octadecanoate (n-C18:0) in the periplasm. Phospholipase A1 (phosphatidylethanolamine, n-C18:0) (periplasm) (EC 3.1.1.32), encoded by pldA.
- H2O + phosphatidylethanolamine (dioctadec-11-enoyl, n-C18:1) → 2-Acyl-sn-glycero-3-phosphoethanolamine (n-C18:1) + H+ + octadecenoate (n-C18:1) in the periplasm. Phospholipase A1 (phosphatidylethanolamine, n-C18:1) (periplasm) (EC 3.1.1.32), encoded by pldA.
- H2O + phosphatidylethanolamine (didodecanoyl, n-C12:0) → 1-Acyl-sn-glycero-3-phosphoethanolamine (n-C12:0) + Dodecanoate (n-C12:0) + H+ in the periplasm. Phospholipase A2 (phosphatidylethanolamine, n-C12:0) (periplasm) (EC 3.1.1.4), encoded by pldA.
- 1-Acyl-sn-glycero-3-phosphoethanolamine (n-C12:0) + H2O → Dodecanoate (n-C12:0) + sn-Glycero-3-phosphoethanolamine + H+ in the periplasm. Lysophospholipase L1 (2-acylglycerophosphoethanolamine, n-C12:0) (periplasm) (EC 3.1.1.5), encoded by tesA.
- sn-Glycero-3-phosphoethanolamine + H2O → Ethanolamine + Glycerol 3-phosphate + H+ in the periplasm. Glycerophosphodiester phosphodiesterase (Glycerophosphoethanolamine) (EC 3.1.4.46), encoded by glpQ.
- H2O + phosphatidylethanolamine (ditetradecanoyl, n-C14:0) → 1-Acyl-sn-glycero-3-phosphoethanolamine (n-C14:0) + H+ + tetradecanoate (n-C14:0) in the periplasm. Phospholipase A2 (phosphatidylethanolamine, n-C14:0) (periplasm) (EC 3.1.1.4), encoded by pldA.
- 1-Acyl-sn-glycero-3-phosphoethanolamine (n-C14:0) + H2O → sn-Glycero-3-phosphoethanolamine + H+ + tetradecanoate (n-C14:0) in the periplasm. Lysophospholipase L1 (2-acylglycerophosphoethanolamine, n-C14:0) (periplasm) (EC 3.1.1.5), encoded by tesA.
- H2O + phosphatidylethanolamine (ditetradec-7-enoyl, n-C14:1) → 1-Acyl-sn-glycero-3-phosphoethanolamine (n-C14:1) + H+ + tetradecenoate (n-C14:1) in the periplasm. Phospholipase A2 (phosphatidylethanolamine, n-C14:1) (periplasm) (EC 3.1.1.4), encoded by pldA.
- 1-Acyl-sn-glycero-3-phosphoethanolamine (n-C14:1) + H2O → sn-Glycero-3-phosphoethanolamine + H+ + tetradecenoate (n-C14:1) in the periplasm. Lysophospholipase L1 (2-acylglycerophosphoethanolamine, n-C14:1) (periplasm) (EC 3.1.1.5), encoded by tesA.
- H2O + phosphatidylethanolamine (dihexadecanoyl, n-C16:0) → 1-Acyl-sn-glycero-3-phosphoethanolamine (n-C16:0) + H+ + Hexadecanoate (n-C16:0) in the periplasm. Phospholipase A2 (phosphatidylethanolamine, n-C16:0) (periplasm) (EC 3.1.1.4), encoded by pldA.
- 1-Acyl-sn-glycero-3-phosphoethanolamine (n-C16:0) + H2O → sn-Glycero-3-phosphoethanolamine + H+ + Hexadecanoate (n-C16:0) in the periplasm. Lysophospholipase L1 (2-acylglycerophosphoethanolamine, n-C16:0) (periplasm) (EC 3.1.1.5), encoded by tesA.
- H2O + phosphatidylethanolamine (dihexadec-9enoyl, n-C16:1) → 1-Acyl-sn-glycero-3-phosphoethanolamine (n-C16:1) + H+ + Hexadecenoate (n-C16:1) in the periplasm. Phospholipase A2 (phosphatidylethanolamine, n-C16:1) (periplasm) (EC 3.1.1.4), encoded by pldA.
- 1-Acyl-sn-glycero-3-phosphoethanolamine (n-C16:1) + H2O → sn-Glycero-3-phosphoethanolamine + H+ + Hexadecenoate (n-C16:1) in the periplasm. Lysophospholipase L1 (2-acylglycerophosphoethanolamine, n-C16:1) (periplasm) (EC 3.1.1.5), encoded by tesA.
- H2O + phosphatidylethanolamine (dioctadecanoyl, n-C18:0) → 1-Acyl-sn-glycero-3-phosphoethanolamine (n-C18:0) + H+ + octadecanoate (n-C18:0) in the periplasm. Phospholipase A2 (phosphatidylethanolamine, n-C18:0) (periplasm) (EC 3.1.1.4), encoded by pldA.
- 1-Acyl-sn-glycero-3-phosphoethanolamine (n-C18:0) + H2O → sn-Glycero-3-phosphoethanolamine + H+ + octadecanoate (n-C18:0) in the periplasm. Lysophospholipase L1 (2-acylglycerophosphoethanolamine, n-C18:0) (periplasm) (EC 3.1.1.5), encoded by tesA.
- H2O + phosphatidylethanolamine (dioctadec-11-enoyl, n-C18:1) → 1-Acyl-sn-glycero-3-phosphoethanolamine (n-C18:1) + H+ + octadecenoate (n-C18:1) in the periplasm. Phospholipase A2 (phosphatidylethanolamine, n-C18:1) (periplasm) (EC 3.1.1.4), encoded by pldA.
- 1-Acyl-sn-glycero-3-phosphoethanolamine (n-C18:1) + H2O → sn-Glycero-3-phosphoethanolamine + H+ + octadecenoate (n-C18:1) in the periplasm. Lysophospholipase L1 (2-acylglycerophosphoethanolamine, n-C18:1) (periplasm) (EC 3.1.1.5), encoded by tesA.

Subsystem: Glycerophospholipid Metabolism